GCA_003315195.1 (dienerlab/2026_strain_course): peptidoglycan recycling I
Organism: an organism or community that the file does not name
15 reactions and 7 genes.

1. chitobiose N-acetylglucosaminohydrolase (rxn00016_c0), EC 3.2.1.52
   H2O + Chitobiose => 2 N-Acetyl-D-glucosamine  (cytosol)
   Genes: QNRV01000004_1_10

2. D-Glucosamine 1-phosphate 1,6-phosphomutase (rxn01485_c0), EC 5.4.2.10
   D-Glucosamine1-phosphate <=> D-Glucosamine phosphate  (cytosol)
   Genes: QNRV01000005_1_27 or QNRV01000013_1_16

3. beta-D-Galactosyl-1,4-beta-D-glucosylceramide N-acetylhexosaminohydrolase (rxn02495_c0), EC 3.2.1.52
   H2O + GA2 => N-Acetyl-D-chondrosamine + LacCer  (cytosol)
   Genes: QNRV01000004_1_10

4. N-Acetylmuramoyl-Ala amidohydrolase (rxn02875_c0), EC 3.5.1.28
   H2O + N-Acetylmuramoyl-Ala <=> L-Alanine + N-Acetyl-D-muramoate  (cytosol)
   Genes: QNRV01000021_1_3

5. Trihexosylceramide N-acetylhexosaminohydrolase (rxn02922_c0), EC 3.2.1.52
   H2O + Globoside => N-Acetyl-D-chondrosamine + Trihexosylceramide  (cytosol)
   Genes: QNRV01000004_1_10

6. Acetyl-CoA:D-glucosamine-1-phosphate N-acetyltransferase (rxn03638_c0), EC 2.3.1.157
   Acetyl-CoA + D-Glucosamine1-phosphate => H+ + CoA + N-Acetyl-D-glucosamine1-phosphate  (cytosol)
   Genes: QNRV01000002_1_96

7. UTP:N-acetyl-alpha-D-glucosamine-1-phosphate uridylyltransferase (rxn00293_c0), EC 2.7.7.23
   UTP + N-Acetyl-D-glucosamine1-phosphate <=> PPi + UDP-N-acetylglucosamine  (cytosol)
   Genes: QNRV01000002_1_96

8. Phosphoenolpyruvate:UDP-N-acetyl-D-glucosamine 1-carboxyvinyl-transferase (rxn00461_c0), EC 2.5.1.7
   Phosphoenolpyruvate + UDP-N-acetylglucosamine => Phosphate + UDP-N-acetylglucosamine enolpyruvate  (cytosol)
   Genes: QNRV01000002_1_198

9. UDP-N-acetylmuramate:NADP+ oxidoreductase (rxn02284_c0), EC 1.3.1.98
   H+ + NADH + UDP-N-acetylglucosamine enolpyruvate => NAD + UDP-MurNAc  (cytosol)
   Genes: QNRV01000012_1_26

10. UDP-N-acetylmuramate:NADP+ oxidoreductase (rxn02285_c0), EC 1.3.1.98
   H+ + NADPH + UDP-N-acetylglucosamine enolpyruvate => NADP + UDP-MurNAc  (cytosol)
   Genes: QNRV01000012_1_26

11. N-Acetyl-D-galactosaminyl-(N-acetylneuraminyl)-D-galactosyl-D- glucosylceramide N-acetylhexosaminohydrolase (rxn06737_c0), EC 3.2.1.52
   H2O + GM2 => N-Acetyl-D-chondrosamine + GM3  (cytosol)
   Genes: QNRV01000004_1_10

12. chitobiose N-acetylglucosaminohydrolase (rxn15005_c0), EC 3.2.1.52
   H2O + Chitobiose => 2 N-Acetyl-beta-D-glucosamine  (cytosol)
   Genes: QNRV01000004_1_10

13. beta-D-Galactosyl-1,4-beta-D-glucosylceramide N-acetylhexosaminohydrolase (rxn15406_c0), EC 3.2.1.52
   H2O + GA2 => LacCer + N-Acetyl-beta-D-galactosamine  (cytosol)
   Genes: QNRV01000004_1_10

14. Trihexosylceramide N-acetylhexosaminohydrolase (rxn15451_c0), EC 3.2.1.52
   H2O + Globoside => Trihexosylceramide + N-Acetyl-beta-D-galactosamine  (cytosol)
   Genes: QNRV01000004_1_10

15. N-Acetyl-D-galactosaminyl-(N-acetylneuraminyl)-D-galactosyl-D- glucosylceramide N-acetylhexosaminohydrolase (rxn15478_c0), EC 3.2.1.52
   H2O + GM2 => GM3 + N-Acetyl-beta-D-galactosamine  (cytosol)
   Genes: QNRV01000004_1_10